AGORA2 Escherichia coli 2845650: Nucleotide salvage pathway
Organism: Escherichia coli 2845650
4 reactions and 6 genes.

1. Adenine Phosphoribosyltransferase, EC 2.4.2.7, 2.4.2.8
   Adenine + 5-Phospho-alpha-D-ribose 1-diphosphate → AMP + Diphosphate  (cytosol)
   Genes: WP_000127356.1 or EC2845650_RS03480

2. Guanine Phosphoribosyltransferase, EC 2.4.2.22, 2.4.2.7, 2.4.2.8
   Guanine + 5-Phospho-alpha-D-ribose 1-diphosphate → GMP + Diphosphate  (cytosol)
   Genes: EC2845650_RS01765 or EC2845650_RS02355

3. Hypoxanthine Phosphoribosyltransferase (Hypoxanthine), EC 2.4.2.8
   Hypoxanthine + 5-Phospho-alpha-D-ribose 1-diphosphate → IMP + Diphosphate  (cytosol)
   Genes: EC2845650_RS01765

4. uracil phosphoribosyltransferase, EC 2.4.2.9
   5-Phospho-alpha-D-ribose 1-diphosphate + uracil → Diphosphate + UMP  (cytosol)
   Genes: (EC2845650_RS15505 or WP_001295473.1) and unknown gene

Genes: WP_000127356.1, EC2845650_RS03480, EC2845650_RS01765, EC2845650_RS02355, EC2845650_RS15505, WP_001295473.1